Ubiquinone and other terpenoid-quinone biosynthesis in Lactobacillus delbrueckii subsp. lactis
Subsystem of Lactobacillus delbrueckii subsp. lactis (Tjmoutinho/Lactobacillus), a genome-scale metabolic model of Lactobacillus delbrueckii subsp. lactis. It holds 6 reactions.
The model file names no subsystems; reactions are grouped by the subsystem or pathway that their identifiers have in BiGG, VMH, KEGG or MetaCyc, so a group may be only a fragment of its pathway.

reaction | equation | compartment | EC | gene rule | PMID
all-trans-octaprenyl-diphosphate:4-hydroxybenzoate 3-octaprenyltransferase | 4-Hydroxybenzoate + Farnesylfarnesylgeraniol -> PPi + H+ + 3-Octaprenyl-4-hydroxybenzoate | cytosol | 2.5.1.-, 2.5.1.39 | - | -
3-octaprenyl-4-hydroxybenzoate carboxy-lyase | H+ + 3-Octaprenyl-4-hydroxybenzoate -> CO2 + 2-Octaprenylphenol | cytosol | 4.1.1.- | - | -
rxn03397_c | S-Adenosyl-L-methionine + 2-Octaprenyl-6-methoxy-1,4-benzoquinone -> S-Adenosyl-homocysteine + H+ + 2-Octaprenyl-3-methyl-6-methoxy-1,4-benzoquinone | cytosol | 2.1.1.201 | - | -
2-Octaprenyl-3-methyl-6-methoxy-1,4-benzoquinone ,NADPH2:oxygen oxidoreductase | NADPH + O2 + H+ + 2-Octaprenyl-3-methyl-6-methoxy-1,4-benzoquinone -> H2O + NADP + 2-Octaprenyl-3-methyl-5-hydroxy-6-methoxy-1,4-benzoquinone | cytosol | 1.14.13.- | - | -
3-demethylubiquinone-9 3-o-methyltransferase | S-Adenosyl-L-methionine + 2-Octaprenyl-3-methyl-5-hydroxy-6-methoxy-1,4-benzoquinone -> S-Adenosyl-homocysteine + H+ + Ubiquinone-8 | cytosol | 2.1.1.64 | - | -
S-adenosyl-L-methionine:3-(all-trans-octaprenyl)benzene-1,2-diol 2-O-methyltransferase | S-Adenosyl-L-methionine + 2-Octaprenyl-6-hydroxyphenol -> S-Adenosyl-homocysteine + H+ + 2-Octaprenyl-6-methoxyphenol | cytosol | 2.1.1.222 | - | -